AGORA2 Salmonella enterica subsp enterica serovar Montevideo str 413180: Biotin metabolism
Organism: Salmonella enterica subsp enterica serovar Montevideo str 413180
19 reactions and 13 genes.

- L-alanine + H+ + Pimeloyl-CoA ⇌ 8-Amino-7-oxononanoate + CO2 + CoA in the cytosol. 8-amino-7-oxononanoate synthase (EC 2.3.1.47), no gene assigned.
- 8-Amino-7-oxononanoate + S-Adenosyl-L-methionine ⇌ S-Adenosyl-4-methylthio-2-oxobutanoate + 7,8-Diaminononanoate in the cytosol. adenosylmethionine-8-amino-7-oxononanoate transaminase (EC 2.6.1.62), encoded by 858315.3.1154.peg.
- ATP + CO2 + 7,8-Diaminononanoate → ADP + Dethiobiotin + 3 H+ + phosphate in the cytosol. dethiobiotin synthase (EC 6.3.3.3), encoded by 858315.3.1150.peg or 858315.3.3823.peg.
- S-Adenosyl-L-methionine + Dethiobiotin + Sulfur → Biotin + 5-Deoxyadenosine + H+ + L-methionine in the cytosol. Biotin synthase (EC 2.8.1.6), encoded by 858315.3.1153.peg.
- Biotin amide + H2O ⇌ Biotin + Ammonium in the cytosol. Biotin-amide amidohydrolase, encoded by WP_000800206.1 or QX48_RS10155.
- d-biotin d-sulfoxide + H+ + NADH → Biotin + H2O + NAD+ in the cytosol. Biotin sulfoxide reductase (EC 1.-.-.-), encoded by WP_000148445.1 or QX48_RS13660.
- d-biotin d-sulfoxide + H+ + NADPH → Biotin + H2O + NADP+ in the cytosol. Biotin sulfoxide reductase (EC 1.-.-.-), encoded by QX48_RS13660 or WP_000148445.1.
- Holocarboxylase (biotin covalent bound to Lys residue of apoC) + ATP + Bicarbonate → ADP + Carboxybiotin-carboxyl-carrier protein + H+ + phosphate in the cytosol. biotin-carboxyl-carrier-protein:carbon-dioxide ligase (ADP-forming), encoded by (QX48_RS07480 and QX48_RS22140 and unknown gene and QX48_RS07485) or WP_000815601.1.
- Biocytin + H2O → Biotin + L-lysine in the cytosol. Biotinidase (Biotin) (EC 3.5.1.12), encoded by QX48_RS10155 or WP_000800206.1.
- S-Adenosyl-L-methionine + Malonyl-CoA → S-Adenosyl-L-homocysteine + Malonyl-CoA methyl ester in the cytosol. Malonyl-CoA methyltransferase BioC (EC 2.1.1.197), no gene assigned.
- H+ + Malonyl-[acyl-carrier protein] + Malonyl-CoA methyl ester → 3-ketoglutaryl-ACP methyl ester + CO2 + CoA in the cytosol. Malonyl-CoA condensation catalyzed by FabH, no gene assigned.
- 3-ketoglutaryl-ACP methyl ester + H+ + NADPH → 3-hydroxyglutaryl-ACP methyl ester + NADP+ in the cytosol. 3-ketoacyl-ACP-reductase (FabG), no gene assigned.
- 3-hydroxyglutaryl-ACP methyl ester → Enoylglutaryl-ACP methyl ester + H2O in the cytosol. 3-hydroxyacyl-ACP-dehydratase (FabZ), no gene assigned.
- Enoylglutaryl-ACP methyl ester + H+ + NADPH → Glutaryl-ACP methyl ester + NADP+ in the cytosol. Enoyl-ACP-reductase (FabI), no gene assigned.
- Glutaryl-ACP methyl ester + H+ + Malonyl-[acyl-carrier protein] → 3-ketopimeloyl-ACP methyl ester + acyl carrier protein + CO2 in the cytosol. Glutaryl-ACP condensation catalyzed by FabB or FabF, no gene assigned.
- 3-ketopimeloyl-ACP methyl ester + H+ + NADPH → 3-hydroxypimeloyl-ACP methyl ester + NADP+ in the cytosol. 3-ketoacyl-ACP-reductase (FabG), no gene assigned.
- 3-hydroxypimeloyl-ACP methyl ester → Enoylpimeloyl-ACP methyl ester + H2O in the cytosol. 3-hydroxyacyl-ACP-dehydratase (FabZ), no gene assigned.
- Enoylpimeloyl-ACP methyl ester + H+ + NADPH → NADP+ + Pimeloyl-ACP methyl ester in the cytosol. Enoyl-ACP-reductase (FabI), no gene assigned.
- H2O + Pimeloyl-ACP methyl ester → H+ + methanol + Pimeloyl-ACP in the cytosol. Cleavage of ester from pimeloyl-ACP methyl ester (BioH) (EC 3.1.1.85), encoded by 858315.3.1345_4.peg.

Genes: 858315.3.1154.peg, WP_000800206.1, QX48_RS10155, WP_000148445.1, QX48_RS13660, QX48_RS07480, QX48_RS22140, QX48_RS07485, WP_000815601.1, 858315.3.1153.peg, 858315.3.1150.peg, 858315.3.3823.peg, 858315.3.1345_4.peg